One subsystem of EMBL GEMs Acidovorax caeni R 24608, a genome-scale metabolic model of Acidovorax caeni R 24608: 21 reactions and 16 genes.
The model file names no subsystems; reactions are grouped by the subsystem or pathway that their identifiers have in BiGG, VMH, KEGG or MetaCyc, so a group may be only a fragment of its pathway.

1. 3-deoxy -D-manno-octulosonic -acid 8-phosphate synthase, EC 2.5.1.55
   D-Arabinose 5-phosphate + H2O + Phosphoenolpyruvate => 3-Deoxy-D-manno-octulosonate 8-phosphate + Phosphate  (cytosol)
   Genes: WP_054254986.1

2. 3-deoxy-manno-octulosonate-8-phosphatase, EC 3.1.3.45
   H2O + 3-Deoxy-D-manno-octulosonate 8-phosphate => 3-Deoxy-D-manno-2-octulosonate + Phosphate  (cytosol)
   Genes: WP_054256612.1

3. 3-deoxy-manno-octulosonate cytidylyltransferase, EC 2.7.7.38
   CTP + 3-Deoxy-D-manno-2-octulosonate => CMP-3-deoxy-D-manno-octulosonate + Diphosphate  (cytosol)
   Genes: WP_054255963.1

4. 3-deoxy-D-manno-octulosonic acid transferase, EC 2.4.99.12
   CMP-3-deoxy-D-manno-octulosonate + 2,3,2'3'-Tetrakis(beta-hydroxymyristoyl)-D-glucosaminyl-1,6-beta-D-glucosamine 1,4'-bisphosphate => CMP + H+ + KDO-lipid IV(A)  (cytosol)
   Genes: WP_054256851.1

5. 3-deoxy-D-manno-octulosonic acid transferase, EC 2.4.99.13
   CMP-3-deoxy-D-manno-octulosonate + KDO-lipid IV(A) => CMP + H+ + KDO(2)-lipid IV(A)  (cytosol)
   Genes: WP_054256851.1

6. Endotoxin Synthesis (lauroyl transferase), EC 2.3.1.241
   Dodecanoyl-ACP (n-C12:0ACP) + KDO(2)-lipid IV(A) => Acyl carrier protein + KDO(2)-lipid IV(A) with laurate  (cytosol)
   Genes: WP_054257004.1 or WP_054257005.1

7. UDP-N-acetylglucosamine acyltransferase, EC 2.3.1.129
   (R)-3-Hydroxytetradecanoyl-[acyl-carrier protein] + UDP-N-acetyl-D-glucosamine <=> Acyl carrier protein + UDP-3-O-(3-hydroxytetradecanoyl)-N-acetylglucosamine  (cytosol)
   Genes: WP_054255340.1 or (WP_003058049.1 and WP_054255340.1)

8. UDP-3-O-acetylglucosamine deacetylase, EC 3.5.1.108
   H2O + UDP-3-O-(3-hydroxytetradecanoyl)-N-acetylglucosamine => Acetate + UDP-3-O-(3-hydroxytetradecanoyl)-D-glucosamine  (cytosol)
   Genes: WP_054255398.1

9. UDP-3-O-(3-hydroxymyristoyl)glucosamine acyltransferase, EC 2.3.1.191
   (R)-3-Hydroxytetradecanoyl-[acyl-carrier protein] + UDP-3-O-(3-hydroxytetradecanoyl)-D-glucosamine => Acyl carrier protein + H+ + UDP-2,3-bis(3-hydroxytetradecanoyl)glucosamine  (cytosol)
   Genes: WP_054255342.1

10. Lipid A disaccaride synthase, EC 2.4.1.182
   2,3-Bis(3-hydroxytetradecanoyl)-beta-D-glucosaminyl 1-phosphate + UDP-2,3-bis(3-hydroxytetradecanoyl)glucosamine => H+ + Lipid A Disaccharide + UDP  (cytosol)
   Genes: WP_054255339.1

11. Tetraacyldisaccharide 4'kinase, EC 2.7.1.130
   ATP + Lipid A Disaccharide => ADP + H+ + 2,3,2'3'-Tetrakis(beta-hydroxymyristoyl)-D-glucosaminyl-1,6-beta-D-glucosamine 1,4'-bisphosphate  (cytosol)
   Genes: WP_054255965.1

12. UDP-sugar hydrolase, EC 3.6.1.54
   H2O + UDP-2,3-bis(3-hydroxytetradecanoyl)glucosamine => 2 H+ + 2,3-Bis(3-hydroxytetradecanoyl)-beta-D-glucosaminyl 1-phosphate + UMP  (cytosol)
   Genes: WP_054254919.1

13. Endotoxin Synthesis (myristoyl transferase), EC 2.3.1.243
   KDO(2)-lipid IV(A) with laurate + Myristoyl-ACP (n-C14:0ACP) => Acyl carrier protein + KDO(2)-lipid (A)  (cytosol)

14. Lipid A transport via ABC system (periplasm)
   ATP [cytosol] + H2O [cytosol] + KDO(2)-lipid (A) [cytosol] => ADP [cytosol] + H+ [cytosol] + Phosphate [cytosol] + KDO(2)-lipid (A) [periplasm]
   Genes: WP_054256576.1 or WP_054257049.1

15. Phosphoethanolamine transferase (c-C16:1)
   KDO(2)-lipid (A) + Phosphatidylethanolamine (dihexadec-9enoyl, n-C16:1) => 1,2-Diacyl-sn-glycerol (dihexadec-9-enoyl, n-C16:1) + Phosphoethanolamine KDO(2)-lipid (A)  (periplasm)
   Genes: WP_054256228.1

16. Phosphoethanolamine lipid A transport via vector (periplasm to extracellular)
   Phosphoethanolamine KDO(2)-lipid (A) [periplasm] => Phosphoethanolamine KDO(2)-lipid (A) [extracellular space]

17. Phosphoethanolamine transferase (c-C16:1)
   KDO(2)-lipid (A) + Phosphatidylethanolamine (dioctadec-11-enoyl, n-C18:1) => 1,2-Diacyl-sn-glycerol (dioctadec-11-enoyl, n-C18:1) + Phosphoethanolamine KDO(2)-lipid (A)  (periplasm)
   Genes: WP_054256228.1

18. Galactosyltransferase LPS O antigen biosynthesis
   Undecaprenyl phosphate + UDPgalactose => UMP + Undecaprenyl-diphosphate-galactose  (cytosol)

19. Rhamnosyl transferase LPS O antigen biosynthesis
   DTDP-L-rhamnose + Undecaprenyl-diphosphate-galactose => DTDP + H+ + Undecaprenyl-diphosphate-galactose-rhamnose  (cytosol)

20. Mannosyl transferase LPS O antigen biosynthesis
   GDP-D-mannose + Undecaprenyl-diphosphate-galactose-rhamnose => GDP + H+ + Undecaprenyl-diphosphate-galactose-rhamnose-mannose  (cytosol)

21. Abequosyl transferase LPS O antigen biosynthesis
   Undecaprenyl-diphosphate-galactose-rhamnose-mannose + CDP-abequose => CDP + H+ + Undecaprenyl diphosphate galactose-rhamnose-mannose-abequose  (cytosol)

Subsystem: Lipopolysaccharide Biosynthesis / Recycling